Cardiolipin Biosynthesis CL(18:2(9Z,12Z)/18:3(9Z,12Z,15Z)/20:4(5Z,8Z,11Z,14Z)/20:4(8Z,11Z,14Z,17Z)) (SMP0099770, PW100793)

Organism: Drosophila melanogaster
Category: Metabolic

Description:
Cardiolipin (CL) is an important component of the inner mitochondrial membrane where it constitutes about 20% of the total lipid composition. It is essential for the optimal function of numerous enzymes that are involved in mitochondrial energy metabolism (Wikipedia). Cardiolipin biosynthesis occurs mainly in the mitochondria, but there also exists an alternative synthesis route for CDP-diacylglycerol that takes place in the endoplasmic reticulum. This second route may supplement this pathway. All membrane-localized enzymes are coloured dark green in the image. First, dihydroxyacetone phosphate (or glycerone phosphate) from glycolysis is used by the cytosolic enzyme glycerol-3-phosphate dehydrogenase [NAD(+)] to synthesize sn-glycerol 3-phosphate. Second, the mitochondrial outer membrane enzyme glycerol-3-phosphate acyltransferase esterifies an acyl-group to the sn-1 position of sn-glycerol 3-phosphate to form 1-acyl-sn-glycerol 3-phosphate (lysophosphatidic acid or LPA). Third, the enzyme 1-acyl-sn-glycerol-3-phosphate acyltransferase converts LPA into phosphatidic acid (PA or 1,2-diacyl-sn-glycerol 3-phosphate) by esterifying an acyl-group to the sn-2 position of the glycerol backbone. PA is then transferred to the inner mitochondrial membrane to continue cardiolipin synthesis. Fourth, magnesium-dependent phosphatidate cytidylyltransferase catalyzes the conversion of PA into CDP-diacylglycerol. Fifth, CDP-diacylglycerol--glycerol-3-phosphate 3-phosphatidyltransferase synthesizes phosphatidylglycerophosphate (PGP). Sixth, phosphatidylglycerophosphatase and protein-tyrosine phosphatase dephosphorylates PGP to form phosphatidylglycerol (PG). Last, cardiolipin synthase catalyzes the synthesis of cardiolipin by transferring a phosphatidyl group from a second CDP-diacylglycerol to PG. It requires a divalent metal cation cofactor.

Proteins:
Phosphatidate cytidylyltransferase (CdsA-RA, B6IDT4); BcDNA.GH07066 (mino, Q9Y137); 1-acyl-sn-glycerol-3-phosphate acyltransferase (Agpat1, Q9VYJ4); Glycerol-3-phosphate dehydrogenase [NAD(+)], cytoplasmic (Gpdh, Q9VML0); CDP-diacylglycerol--glycerol-3-phosphate 3-phosphatidyltransferase (PL D, Q9VE36); Phosphatidylglycerophosphatase and protein-tyrosine phosphatase 1 (PTPMT1, Q9VCI6); Probable cardiolipin synthase (CMP-forming) (CLS, Q9VBN4)

Metabolites:
CDP-DG(18:2(9Z,12Z)/18:3(9Z,12Z,15Z)); CDP-DG(20:4(5Z,8Z,11Z,14Z)/20:4(8Z,11Z,14Z,17Z)); CL(18:2(9Z,12Z)/18:3(9Z,12Z,15Z)/20:4(5Z,8Z,11Z,14Z)/20:4(8Z,11Z,14Z,17Z)); Coenzyme A; Cytidine monophosphate; Cytidine triphosphate; Dihydroxyacetone phosphate; Glycerol 3-phosphate; Hydrogen Ion; LPA(18:2(9Z,12Z)/0:0); Linoleoyl-CoA; NAD; NADH; PA(18:2(9Z,12Z)/18:3(9Z,12Z,15Z)); PG(18:2(9Z,12Z)/18:3(9Z,12Z,15Z)); PGP(18:2(9Z,12Z)/18:3(9Z,12Z,15Z)); Phosphate; Pyrophosphate; Water; alpha-Linolenoyl-CoA

Reactions:
1. NADH + Dihydroxyacetone phosphate + Hydrogen Ion => NAD + Glycerol 3-phosphate; enzyme: Glycerol-3-phosphate dehydrogenase [NAD(+)], cytoplasmic (Gpdh)
2. Linoleoyl-CoA + Glycerol 3-phosphate => Coenzyme A + LPA(18:2(9Z,12Z)/0:0); enzyme: BcDNA.GH07066 (mino)
3. alpha-Linolenoyl-CoA + LPA(18:2(9Z,12Z)/0:0) => PA(18:2(9Z,12Z)/18:3(9Z,12Z,15Z)) + Coenzyme A; enzyme: 1-acyl-sn-glycerol-3-phosphate acyltransferase (Agpat1)
4. Transport: PA(18:2(9Z,12Z)/18:3(9Z,12Z,15Z)) [Mitochondrial Outer Membrane] => PA(18:2(9Z,12Z)/18:3(9Z,12Z,15Z)) [Mitochondrial Inner Membrane]
5. PA(18:2(9Z,12Z)/18:3(9Z,12Z,15Z)) + Cytidine triphosphate => CDP-DG(18:2(9Z,12Z)/18:3(9Z,12Z,15Z)) + Pyrophosphate; enzyme: Phosphatidate cytidylyltransferase (CdsA-RA); EC 2.7.7.41
6. CDP-DG(18:2(9Z,12Z)/18:3(9Z,12Z,15Z)) + Glycerol 3-phosphate => Cytidine monophosphate + PGP(18:2(9Z,12Z)/18:3(9Z,12Z,15Z)); enzyme: CDP-diacylglycerol--glycerol-3-phosphate 3-phosphatidyltransferase (PL D); EC 2.7.8.5
7. Water + PGP(18:2(9Z,12Z)/18:3(9Z,12Z,15Z)) => PG(18:2(9Z,12Z)/18:3(9Z,12Z,15Z)) + Phosphate; enzyme: Phosphatidylglycerophosphatase and protein-tyrosine phosphatase 1 (PTPMT1)
8. PG(18:2(9Z,12Z)/18:3(9Z,12Z,15Z)) + CDP-DG(20:4(5Z,8Z,11Z,14Z)/20:4(8Z,11Z,14Z,17Z)) => Cytidine monophosphate + CL(18:2(9Z,12Z)/18:3(9Z,12Z,15Z)/20:4(5Z,8Z,11Z,14Z)/20:4(8Z,11Z,14Z,17Z)); enzyme: Probable cardiolipin synthase (CMP-forming) (CLS)

Linked pathways:
Glycolysis via Dihydroxyacetone phosphate